Others in Pseudomonas aeruginosa M18
Subsystem of AGORA2 Pseudomonas aeruginosa M18, a genome-scale metabolic model of Pseudomonas aeruginosa M18, version 2.01. It holds 6 reactions and 12 genes.
Reactions are grouped by the subsystem they have in other AGORA2 strains.

- NG,NG-Dimethyl-L-arginine + H2O <-> L-citrulline + Dimethylamine in the cytoplasm. NG,NG-Dimethyl-L-arginine dimethylamidohydrolase (EC 3.5.3.18), encoded by PAM18_RS19615.
- Malonate + H+ -> Acetate + CO2 in the cytoplasm. Malonate decarboxylase (EC 4.1.1.89), encoded by unknown gene and PAM18_RS01025 and unknown genes and PAM18_RS01035 and PAM18_RS01040 and PAM18_RS01045.
- L-Arginyl-Protein + H2O + H+ <-> Ammonium + Protein L-citrulline in the cytoplasm. Protein arginine iminohydrolase, encoded by PAM18_RS18515.
- NADP+ + Protein dithiol <-> H+ + NADPH + Protein disulfide in the cytoplasm. NADPH protein-disulfide oxidoreductase, encoded by PAM18_RS13190 or PAM18_RS25370.
- ATP + Dephospho-CoA + H+ <-> Adenine + 2-(5-triphosphoribosyl)-3-dephospho-CoA in the cytoplasm. triphosphoribosyl-dephospho-CoA synthase, encoded by PAM18_RS24235 or WP_003094968.1 or PAM18_RS02040.
- H2O + Peptide-L-methionine + Oxidized thioredoxin <-> Peptide-L-methionine (R)-S-oxide + Reduced thioredoxin in the cytoplasm. Peptide-methionine thioredoxin-disulfide S-oxidoreductase, encoded by PAM18_RS10955.